SRR9222396.asm1 (Gibbons-Lab/2021_microbiome_course_data): Cell Envelope Biosynthesis
Organism: an organism or community that the file does not name
33 reactions and 22 genes.
The model file names no subsystems; reactions are grouped by the subsystem or pathway that their identifiers have in BiGG, VMH, KEGG or MetaCyc, so a group may be only a fragment of its pathway.

reaction | equation | compartment | EC | gene rule | PMID
D-alanine-D-alanine ligase (reversible) | 2 D-Alanine + ATP ⇌ ADP + D-Alanyl-D-alanine + H+ + Phosphate | cytosol | 6.3.2.4 | k141_204_155 | -
UDP-N-acetylmuramoyl-L-alanyl-D-glutamyl-meso-2,6-diaminopimeloyl-D-alanyl-D-alanine synthetase | D-Alanyl-D-alanine + ATP + UDP-N-acetylmuramoyl-L-alanyl-D-gamma-glutamyl-meso-2,6-diaminopimelate → ADP + H+ + Phosphate + UDP-N-acetylmuramoyl-L-alanyl-D-glutamyl-meso-2,6-diaminopimeloyl-D-alanyl-D-alanine | cytosol | 6.3.2.10 | k141_183_6 or k141_183_7 | -
Phospho-N-acetylmuramoyl-pentapeptide-transferase (meso-2,6-diaminopimelate) | Undecaprenyl phosphate + UDP-N-acetylmuramoyl-L-alanyl-D-glutamyl-meso-2,6-diaminopimeloyl-D-alanyl-D-alanine → Undecaprenyl-diphospho-N-acetylmuramoyl-L-alanyl-D-glutamyl-meso-2,6-diaminopimeloyl-D-alanyl-D-alanine + UMP | cytosol | 2.7.8.13 | k141_183_5 | -
UDP-N-acetylglucosamine-N-acetylmuramyl-(pentapeptide)pyrophosphoryl-undecaprenol N-acetylglucosamine transferase | UDP-N-acetyl-D-glucosamine + Undecaprenyl-diphospho-N-acetylmuramoyl-L-alanyl-D-glutamyl-meso-2,6-diaminopimeloyl-D-alanyl-D-alanine → H+ + Undecaprenyl-diphospho-N-acetylmuramoyl-(N-acetylglucosamine)-L-ala-D-glu-meso-2,6-diaminopimeloyl-D-ala-D-ala + UDP | cytosol | 2.4.1.227 | k141_183_3 | -
Fatty-acid-CoA thioesterase (decanoate) | Decanoyl-CoA (n-C10:0CoA) + H2O → CoA + Decanoate (n-C10:0) + H+ | cytosol | 3.1.2.2 | - | -
Fatty-acid-CoA thioesterase (hexadecanoate) | H2O + Palmitoyl-CoA (n-C16:0CoA) → CoA + H+ + Hexadecanoate (n-C16:0) | cytosol | 3.1.2.2, 3.1.2.22 | - | -
Fatty-acid-CoA thioesterase (octadecenoate) | H2O + Octadecenoyl-CoA (n-C18:1CoA) → CoA + H+ + Octadecenoate (n-C18:1) | cytosol | - | - | -
Fatty-acid-CoA ligase (tetradecenoate transport via vectoral Co-A coupling) | ATP [cytosol] + CoA [cytosol] + H+ [periplasm] + Tetradecenoate (n-C14:1) [periplasm] → AMP [cytosol] + H+ [cytosol] + Diphosphate [cytosol] + Tetradecenoyl-CoA (n-C14:1CoA) [cytosol] | several | - | - | -
Fatty-acid-CoA thioesterase (tetradecenoate) | H2O + Tetradecenoyl-CoA (n-C14:1CoA) → CoA + H+ + Tetradecenoate (n-C14:1) | cytosol | - | - | -
Acyl-[acyl-carrier-protein] synthetase  (n-C14:1) | Acyl carrier protein + ATP + Tetradecenoate (n-C14:1) → AMP + Diphosphate + Cis-tetradec-7-enoyl-[acyl-carrier protein] (n-C14:1) | cytosol | 6.2.1.20 | k141_64_16 | -
Fatty-acid-CoA ligase (hexadecenoate transport via vectoral Co-A coupling) | ATP [cytosol] + CoA [cytosol] + H+ [periplasm] + Hexadecenoate (n-C16:1) [periplasm] → AMP [cytosol] + H+ [cytosol] + Hexadecenoyl-CoA (n-C16:1CoA) [cytosol] + Diphosphate [cytosol] | several | - | - | -
Fatty-acid-CoA thioesterase (hexadecenoate) | H2O + Hexadecenoyl-CoA (n-C16:1CoA) → CoA + H+ + Hexadecenoate (n-C16:1) | cytosol | - | - | -
Acyl-[acyl-carrier-protein] synthetase  (n-C16:1) | Acyl carrier protein + ATP + Hexadecenoate (n-C16:1) → AMP + Cis-hexadec-9-enoyl-[acyl-carrier protein] (n-C16:1) + Diphosphate | cytosol | - | k141_64_16 | -
Fatty-acid-CoA ligase (octadecanoate transport via vectoral Co-A coupling) | ATP [cytosol] + CoA [cytosol] + H+ [periplasm] + Octadecanoate (n-C18:0) [periplasm] → AMP [cytosol] + H+ [cytosol] + Diphosphate [cytosol] + Stearoyl-CoA (n-C18:0CoA) [cytosol] | several | - | - | -
Glucosamine-1-phosphate N-acetyltransferase | Acetyl-CoA + D-Glucosamine 1-phosphate → N-Acetyl-D-glucosamine 1-phosphate + CoA + H+ | cytosol | 2.3.1.157, 2.3.1.4 | k141_219_9 or k141_238_60 | -
UDP-N-acetylglucosamine diphosphorylase | N-Acetyl-D-glucosamine 1-phosphate + H+ + UTP → Diphosphate + UDP-N-acetyl-D-glucosamine | cytosol | 2.7.7.23 | k141_219_9 or k141_238_60 | -
UDP-N-acetylglucosamine 1-carboxyvinyltransferase | Phosphoenolpyruvate + UDP-N-acetyl-D-glucosamine → Phosphate + UDP-N-acetyl-3-O-(1-carboxyvinyl)-D-glucosamine | cytosol | 2.5.1.7 | k141_14_5 | -
UDP-N-acetylenolpyruvoylglucosamine reductase | H+ + NADPH + UDP-N-acetyl-3-O-(1-carboxyvinyl)-D-glucosamine → NADP+ + UDP-N-acetylmuramate | cytosol | 1.3.1.98 | k141_246_128 | -
UDP-N-acetylmuramoyl-L-alanine synthetase | L-Alanine + ATP + UDP-N-acetylmuramate → ADP + H+ + Phosphate + UDP-N-acetylmuramoyl-L-alanine | cytosol | 6.3.2.8 | k141_250_1 | -
UDP-N-acetylmuramoyl-L-alanyl-D-glutamate synthetase | ATP + D-Glutamate + UDP-N-acetylmuramoyl-L-alanine → ADP + H+ + Phosphate + UDP-N-acetylmuramoyl-L-alanyl-D-glutamate | cytosol | 6.3.2.9 | k141_162_68 | -
UDP-N-acetylmuramoyl-L-alanyl-D-glutamyl-meso-2,6-diaminopimelate synthetase | Meso-2,6-Diaminoheptanedioate + ATP + UDP-N-acetylmuramoyl-L-alanyl-D-glutamate → ADP + H+ + Phosphate + UDP-N-acetylmuramoyl-L-alanyl-D-gamma-glutamyl-meso-2,6-diaminopimelate | cytosol | 6.3.2.13 | k141_183_7 | -
UTP-glucose-1-phosphate uridylyltransferase (irreversible) | D-Glucose 1-phosphate + H+ + UTP → Diphosphate + UDPglucose | cytosol | 2.7.7.64, 2.7.7.9 | k141_117_33 or k141_64_20 | -
Glutamine-fructose-6-phosphate transaminase | D-Fructose 6-phosphate + L-Glutamine → D-Glucosamine 6-phosphate + L-Glutamate | cytosol | 2.6.1.16 | k141_174_9 | -
Phosphoglucosamine mutase | D-Glucosamine 1-phosphate ⇌ D-Glucosamine 6-phosphate | cytosol | 5.4.2.10 | k141_64_28 or k141_92_21 | -
Glutamate racemase | D-Glutamate ⇌ L-Glutamate | cytosol | 5.1.1.3 | k141_204_156 or k141_204_84 | -
Mannose-1-phosphate guanylyltransferase (GDP) | GDP + H+ + D-Mannose 1-phosphate → GDP-D-mannose + Phosphate | cytosol | 2.7.7.22 | k141_205_21 | -
GDP-mannose mannosyl hydrolase | GDP-D-mannose + H2O → GDP + H+ + D-Mannose | cytosol | - | - | -
Myo-inositol 1-phosphatase | H2O + 1D-myo-Inositol 1-phosphate → Myo-Inositol + Phosphate | cytosol | 3.1.3.25 | k141_155_25 | -
Undecaprenyl-diphosphatase | H2O + Undecaprenyl diphosphate → H+ + Phosphate + Undecaprenyl phosphate | cytosol | - | k141_185_14 | -
Undecaprenyl-diphosphatase (periplasm) | H2O + Undecaprenyl diphosphate → H+ + Phosphate + Undecaprenyl phosphate | extracellular space | - | k141_185_14 | -
Acyl-[acyl-carrier-protein] synthetase  (n-C12:0) | Acyl carrier protein + ATP + Dodecanoate (n-C12:0) → AMP + Dodecanoyl-ACP (n-C12:0ACP) + Diphosphate | cytosol | 6.2.1. | k141_64_16 | -
Acyl-[acyl-carrier-protein] synthetase  (n-C8:0) | Acyl carrier protein + ATP + Octanoate (n-C8:0) → AMP + Octanoyl-ACP (n-C8:0ACP) + Diphosphate | cytosol | 6.2.1. | k141_64_16 | -
Fatty-acyl-ACP hydrolase | H2O + Octanoyl-ACP (n-C8:0ACP) → Acyl carrier protein + H+ + Octanoate (n-C8:0) | cytosol | 3.1.2.21 | - | -